Generated by homology with MetaCyc database (JunGeng/Microbiota-D3): UMP biosynthesis II
Organism: Turicibacter sanguinis
5 reactions and 6 genes.

1. dihydroorotase;dihydrooratase (DIHYDROOROT-RXN), EC 3.5.2.3
   (S)-dihydroorotate + H2O ⇌ N-carbamoyl-L-aspartate + H+  (system)
   Genes: WP_055275271.1
   Rhea 24299; KEGG R01993

2. aspartate carbamoyltransferase;aspartate transcarbamylase (ASPCARBTRANS-RXN), EC 2.1.3.2
   carbamoyl phosphate + L-aspartate ⇌ N-carbamoyl-L-aspartate + H+ + phosphate  (system)
   Genes: WP_055275273.1
   Rhea 20016; KEGG R01397

3. carbamoyl phosphate synthase;carbamoyl-phosphate synthetase;carbamoyl phosphate synthetase;glutamine-dependent carbamoyl-phosphate synthase;carbamoyl-phosphate synthase (glutamine-hydrolysing) (CARBPSYN-RXN), EC 6.3.5.5
   2 ATP + L-glutamine + hydrogencarbonate + H2O → 2 ADP + carbamoyl phosphate + L-glutamate + 2 H+ + phosphate  (system)
   Genes: WP_055242500.1 or WP_055275269.1
   Rhea 18634; KEGG R00575

4. orotidine-5'-phosphate decarboxylase;orotidine 5'-phosphate decarboxylase (OROTPDECARB-RXN), EC 4.1.1.23
   orotidine 5'-phosphate + H+ → CO2 + UMP  (system)
   Genes: WP_055275263.1
   Rhea 11597; KEGG R00965

5. orotate phosphoribosyltransferase (OROPRIBTRANS-RXN), EC 2.4.2.10
   orotidine 5'-phosphate + diphosphate ⇌ orotate + 5-phospho-alpha-D-ribose 1-diphosphate  (system)
   Genes: WP_055275262.1
   Rhea 10383; KEGG R01870